Atrazine degradation - Rhodopseudomonas palustris HaA2
KEGG pathway rpb00791
Organism: Rhodopseudomonas palustris HaA2 (Prokaryotes > Bacteria > Alphaproteobacteria > Rhodopseudomonas)
The steps and any description are KEGG's general ones. This genome's genes are matched to them by orthology.
Class: Metabolism > Xenobiotics biodegradation and metabolism

## Reactions
* Urea => CO2. Urea + H2O <=> CO2 + 2 Ammonia (R00131, EC 3.5.1.5). Catalysed by urease subunit alpha: RPB_1803; urease subunit beta: RPB_1801; urease subunit gamma: RPB_1800.
* Urea-1-carboxylate => CO2. Urea-1-carboxylate + H2O <=> 2 CO2 + 2 Ammonia (R00005, EC 3.5.1.54). Catalysed by allophanate hydrolase: RPB_1484, RPB_4057.
* Urea => HCO3-. Urea + 2 H2O <=> HCO3- + 2 Ammonia (R13420, EC 3.5.1.5). Catalysed by urease subunit alpha: RPB_1803; urease subunit beta: RPB_1801; urease subunit gamma: RPB_1800.
* 1-Carboxybiuret => Urea-1,3-dicarboxylate. 1-Carboxybiuret + H2O <=> Urea-1,3-dicarboxylate + Ammonia (R12333, EC 3.5.1.131). Catalysed by 1-carboxybiuret hydrolase: RPB_4054.
* Triuret + H2O <=> 1-Carboxybiuret + Ammonia (R13636, EC 3.5.2.-). Catalysed by triuret hydrolase: RPB_1017.
